EMBL GEMs Ruminococcus flavefaciens FD 1: Fatty acid activation
Organism: Ruminococcus flavefaciens FD 1
5 reactions and 3 genes.
The model file names no subsystems; reactions are grouped by the subsystem or pathway that their identifiers have in BiGG, VMH, KEGG or MetaCyc, so a group may be only a fragment of its pathway.

- ATP + CoA + Hexadecanoate (n-C16:0) -> AMP + Palmitoyl-CoA (n-C16:0CoA) + Diphosphate in the cytosol. Fatty acid  CoA ligase  hexadecanoate (EC 6.2.1.3), encoded by WP_009983608.1 or WP_009985339.1 or WP_009985797.1.
- ATP + CoA + Hexadecenoate (n-C16:1) -> AMP + Hexadecenoyl-CoA (n-C16:1CoA) + Diphosphate in the cytosol. Fatty acid  CoA ligase  hexadecenoate, encoded by WP_009983608.1 or WP_009985339.1 or WP_009985797.1.
- ATP + CoA + Octadecanoate (n-C18:0) -> AMP + Diphosphate + Stearoyl-CoA (n-C18:0CoA) in the cytosol. Fatty acid  CoA ligase  octadecanoate (EC 6.2.1.3), encoded by WP_009985339.1.
- ATP + CoA + Octadecenoate (n-C18:1) -> AMP + Octadecenoyl-CoA (n-C18:1CoA) + Diphosphate in the cytosol. Fatty acid  CoA ligase  octadecenoate, encoded by WP_009983608.1 or WP_009985339.1 or WP_009985797.1.
- ATP + CoA + Octanoate (n-C8:0) -> AMP + Octanoyl-CoA (n-C8:0CoA) + Diphosphate in the cytosol. Fatty-acid--CoA ligase (octanoate) (EC 6.2.1.3), encoded by WP_009985339.1.